Folate Biosynthesis in Bacteroides fragilis YCH46
Subsystem of Bacteroides fragilis YCH46 SEED model (ModelSEED/ProjectNotebooks), a genome-scale metabolic model of Bacteroides fragilis YCH46. It holds 20 reactions and 13 genes.

- L-Glutamine + Chorismate ⇌ L-Glutamate + ADC in the cytosol. chorismate:L-glutamine aminotransferase (EC 2.6.1.85), encoded by (peg.1957) or (peg.2760).
- ATP + L-Glutamate + Tetrahydrofolate → ADP + Phosphate + H+ + THF-L-glutamate in the cytosol. Tetrahydrofolate:L-glutamate gamma-ligase (ADP-forming) (EC 6.3.2.17), encoded by peg.3199.
- ATP + L-Glutamate + Dihydropteroate → ADP + Phosphate + H+ + Dihydrofolate in the cytosol. 7,8-dihydropteroate:L-glutamate ligase (ADP-forming) (EC 6.3.2.12), encoded by peg.3199.
- NADP + Tetrahydrofolate ⇌ NADPH + H+ + Dihydrofolate in the cytosol. 5,6,7,8-Tetrahydrofolate:NADP+ oxidoreductase (EC 1.5.1.3), encoded by peg.3788.
- NADP + Dihydrofolate ⇌ NADPH + H+ + Folate in the cytosol. Dihydrofolate:NADP+ oxidoreductase (EC 1.5.1.3), encoded by peg.3788.
- ADC → Pyruvate + H+ + ABEE in the cytosol. 4-amino-4-deoxychorismate pyruvate-lyase (EC 4.1.3.38), encoded by peg.1958.
- ABEE + 6-hydroxymethyl dihydropterin ⇌ H2O + Dihydropteroate in the cytosol. 2-Amino-4-hydroxy-6-hydroxymethyl-7,8-dihydropteridine:4- (EC 2.5.1.15), encoded by peg.35.
- ABEE + 2-Amino-4-hydroxy-6-hydroxymethyl-7-8-dihydropteridinediphosphate → PPi + Dihydropteroate in the cytosol. 2-Amino-4-hydroxy-6-hydroxymethyl-7,8-dihydropteridine- (EC 2.5.1.15), encoded by peg.35.
- H2O + dITP → PPi + dIMP in the cytosol. 2'-Deoxyinosine-5'-triphosphate pyrophosphohydrolase (EC 3.6.1.19), encoded by peg.1120.
- H2O + UTP → PPi + UMP in the cytosol. Uridine triphosphate pyrophosphohydrolase (EC 3.6.1.8), encoded by peg.1120.
- Dihydroneopterin ⇌ Glycolaldehyde + 6-hydroxymethyl dihydropterin in the cytosol. 2-Amino-4-hydroxy-6-(D-erythro-1,2,3-trihydroxypropyl)-7,8- (EC 4.1.2.25), encoded by peg.3883.
- ATP + 6-hydroxymethyl dihydropterin ⇌ AMP + 2-Amino-4-hydroxy-6-hydroxymethyl-7-8-dihydropteridinediphosphate in the cytosol. ATP:2-amino-4-hydroxy-6-hydroxymethyl-7,8-dihydropteridine (EC 2.7.6.3), encoded by (peg.1946) or (peg.987).
- H2O + dGTP → PPi + dGMP in the cytosol. 2'-Deoxyguanosine 5'-triphosphate pyrophosphohydrolase (EC 3.6.1.19), encoded by peg.1120.
- H2O + Glycine + 5-10-Methylenetetrahydrofolate ⇌ L-Serine + Tetrahydrofolate in the cytosol. 5,10-Methylenetetrahydrofolate:glycine hydroxymethyltransferase (EC 2.1.2.1), encoded by peg.1860.
- ATP + Formate + Tetrahydrofolate ⇌ ADP + Phosphate + 10-Formyltetrahydrofolate in the cytosol. Formate:tetrahydrofolate ligase (ADP-forming) (EC 3.5.4.9), encoded by peg.1858.
- H2O + 5-10-Methenyltetrahydrofolate ⇌ H+ + 10-Formyltetrahydrofolate in the cytosol. 5,10-Methenyltetrahydrofolate 5-hydrolase(decyclizing) (EC 3.5.4.9), encoded by (peg.1858) or (peg.2744).
- H2O + XTP → PPi + XMP in the cytosol. XTP pyrophosphohydrolase (EC 3.6.1.19), encoded by peg.1120.
- NADP + 5-10-Methylenetetrahydrofolate ⇌ NADPH + 5-10-Methenyltetrahydrofolate in the cytosol. 5,10-methylenetetrahydrofolate:NADP+ oxidoreductase (EC 1.5.1.5), encoded by peg.2744.
- H2O + GTP → PPi + GMP in the cytosol. Guanosine 5'-triphosphate pyrophosphohydrolase (EC 3.6.1.8), encoded by peg.1120.
- H2O + ITP → PPi + IMP in the cytosol. Inosine 5'-triphosphate pyrophosphohydrolase (EC 3.6.1.8), encoded by peg.1120.

Genes: peg.1957, peg.2760, peg.1120, peg.35, peg.1958, peg.3883, peg.1860, peg.2744, peg.3199, peg.3788, peg.1946, peg.987, peg.1858